423212.4 (emmamglass/PATHGENN): Glyoxylate and dicarboxylate metabolism
Organism: Legionella pneumophila 2300/99 Alcoy
8 reactions and 20 genes.
The model file names no subsystems; reactions are grouped by the subsystem or pathway that their identifiers have in BiGG, VMH, KEGG or MetaCyc, so a group may be only a fragment of its pathway.
Gene identifiers with a prefix, such as lpn:lpg0117, appear to be sequence matches in KEGG and can belong to other species.

1. Aminomethyltransferase (rxn19763_c), EC 1.4.4.2, 1.8.1.4, 2.1.2.10
   NAD + Glycine + Tetrahydrofolate <=> NADH + CO2 + 5-10-Methylenetetrahydrofolate + NH3  (cytosol)
   Genes: lpn:lpg0117 or crs:FQB35_02735 or lph:LPV_0133 or lpc:LPC_0136 or lpc:LPC_0134 or lph:LPV_1634

2. (2S)-ethylmalonyl-CoA epimerase (rxn16825_c), EC 5.1.99.1
   Ethylmalonyl-CoA <=> (2R)-ethylmalonyl-CoA  (cytosol)
   Genes: dgi:Desgi_1958

3. (R)-3-Hydroxybutanoyl-CoA:NADP+ oxidoreductase (rxn01453_c), EC 1.1.1.36
   (R)-3-Hydroxybutanoyl-CoA + NADP <=> Acetoacetyl-CoA + NADPH + H+  (cytosol)
   Genes: lpa:lpa_00889 or lpc:LPC_2098 or lpo:LPO_0632 or lph:LPV_1206

4. Nad+ Oxidoreductase (rxn33328_c), EC 1.17.1.9, 1.2.1.2
   NAD + Formate => NADH + CO2  (cytosol)
   Genes: lpa:lpa_00489 or lok:Loa_02721 or ecog:FIV45_14100

5. Phosphoglycolate Phosphatase, Glyoxysomal (rxn35247_c), EC 3.1.3.18
   2-Phosphoglycolate + H2O => Phosphate + Glycolate  (cytosol)
   Genes: lpn:lpg2294

6. (S)-2-Hydroxy-Acid Oxidase (rxn34231_c), EC 1.1.3.15
   O2 + Glycolate => H2O2 + Glyoxalate  (cytosol)
   Genes: ncl:C5F47_05395 or nfn:NFRAN_1443

7. 2-Keto-4-Hydroxyglutaric Aldolase (rxn18964_c), EC 4.1.3.16, 4.1.3.42
   4-Hydroxy-2-oxoglutarate <=> Glyoxalate + Pyruvate  (cytosol)
   Genes: lpc:LPC_2923 or lph:LPV_1076

8. CAT (rxn31381_c), EC 1.11.1.21, 1.11.1.6
   2 H2O2 => 2 H2O + O2  (cytosol)
   Genes: rsa:RSal33209_0845

Genes: lpn:lpg0117, crs:FQB35_02735, lph:LPV_0133, lpc:LPC_0136, lpc:LPC_0134, lph:LPV_1634, dgi:Desgi_1958, lpa:lpa_00889, lpc:LPC_2098, lpo:LPO_0632, lph:LPV_1206, lpa:lpa_00489, lok:Loa_02721, ecog:FIV45_14100, lpn:lpg2294, lpc:LPC_2923, lph:LPV_1076, rsa:RSal33209_0845, ncl:C5F47_05395, nfn:NFRAN_1443